Reactions with no subsystem in Lactobacillus delbrueckii subsp. bulgaricus ATCC 11842 = JCM 1002 (part 2 of 2)
Subsystem of Lactobacillus delbrueckii subsp. bulgaricus ATCC 11842 = JCM 1002 (Tjmoutinho/Lactobacillus), a genome-scale metabolic model of Lactobacillus delbrueckii subsp. bulgaricus ATCC 11842 = JCM 1002. It holds 261 reactions and 267 genes.

134. 8-methyl-decanoyl-ACP:malonyl-[acyl-carrier-protein] C-acyltransferase (decarboxylating) (rxn05371_c), EC 2.3.1.0
   Malonyl-acyl-carrierprotein- + 8-methyl-decanoyl-ACP -> CO2 + ACP + 10-methyl-3-oxo-dodecanoyl-ACP  (cytosol)
   Genes: (390333_._12_._peg_._2340 or 390333_._12_._peg_._2341 or 390333_._12_._peg_._2342) and 390333_._12_._peg_._2346

135. 10-methyl-3-oxo-dodecanoyl-ACP:NADP+ oxidoreductase (rxn05372_c), EC 1.1.1.0
   NADPH + H+ + 10-methyl-3-oxo-dodecanoyl-ACP -> NADP + 10-methyl-3-hydroxy-dodecanoyl-ACP  (cytosol)

136. 10-methyl-3-hydroxy-dodecanoyl-ACP hydro-lyase (rxn05373_c), EC 4.2.1.0
   10-methyl-3-hydroxy-dodecanoyl-ACP -> H2O + 10-methyl-trans-dodec-2-enoyl-ACP  (cytosol)

137. 10-methyl-trans-dodec-2-enoyl-ACP:NAD+ oxidoreductase (A-specific) (rxn05436_c), EC 1.3.1.0
   NADH + H+ + 10-methyl-trans-dodec-2-enoyl-ACP -> NAD + 10-methyl-dodecanoyl-ACP  (cytosol)
   Genes: 390333_._12_._peg_._2355

138. 10-methyl-dodecanoyl-ACP:malonyl-[acyl-carrier-protein] C-acyltransferase (decarboxylating) (rxn05375_c), EC 2.3.1.0
   Malonyl-acyl-carrierprotein- + 10-methyl-dodecanoyl-ACP -> CO2 + ACP + 12-methyl-3-oxo-tetra-decanoyl-ACP  (cytosol)
   Genes: (390333_._12_._peg_._2340 or 390333_._12_._peg_._2341 or 390333_._12_._peg_._2342) and 390333_._12_._peg_._2346

139. 12-methyl-3-oxo-tetra-decanoyl-ACP:NADP+ oxidoreductase (rxn05376_c), EC 1.1.1.0
   NADPH + H+ + 12-methyl-3-oxo-tetra-decanoyl-ACP -> NADP + 12-methyl-3-hydroxy-tetra-decanoyl-ACP  (cytosol)

140. 12-methyl-3-hydroxy-tetra-decanoyl-ACP hydro-lyase (rxn05377_c), EC 4.2.1.0
   12-methyl-3-hydroxy-tetra-decanoyl-ACP -> H2O + 12-methyl-trans-tetra-dec-2-enoyl-ACP  (cytosol)

141. 12-methyl-trans-tetra-dec-2-enoyl-ACP:NAD+ oxidoreductase (A-specific) (rxn05437_c), EC 1.3.1.0
   NADH + H+ + 12-methyl-trans-tetra-dec-2-enoyl-ACP -> NAD + 12-methyl-tetra-decanoyl-ACP  (cytosol)
   Genes: 390333_._12_._peg_._2355

142. 12-methyl-tetra-decanoyl-ACP:malonyl-[acyl-carrier-protein] C-acyltransferase (decarboxylating) (rxn05379_c), EC 2.3.1.0
   Malonyl-acyl-carrierprotein- + 12-methyl-tetra-decanoyl-ACP -> CO2 + ACP + 14-methyl-3-oxo-hexa-decanoyl-ACP  (cytosol)
   Genes: (390333_._12_._peg_._2340 or 390333_._12_._peg_._2341 or 390333_._12_._peg_._2342) and 390333_._12_._peg_._2346

143. 14-methyl-3-oxo-hexa-decanoyl-ACP:NADP+ oxidoreductase (rxn05380_c), EC 1.1.1.0
   NADPH + H+ + 14-methyl-3-oxo-hexa-decanoyl-ACP -> NADP + 14-methyl-3-hydroxy-hexa-decanoyl-ACP  (cytosol)

144. 14-methyl-3-hydroxy-hexa-decanoyl-ACP hydro-lyase (rxn05381_c), EC 4.2.1.0
   14-methyl-3-hydroxy-hexa-decanoyl-ACP -> H2O + 14-methyl-trans-hexa-dec-2-enoyl-ACP  (cytosol)

145. 14-methyl-trans-hexa-dec-2-enoyl-ACP:NAD+ oxidoreductase (A-specific) (rxn05438_c), EC 1.3.1.0
   NADH + H+ + 14-methyl-trans-hexa-dec-2-enoyl-ACP -> NAD + 14-methyl-hexa-decanoyl-ACP  (cytosol)
   Genes: 390333_._12_._peg_._2355

146. DNA replication (rxn13783_c)
   -> DNA replication  (cytosol)
   Genes: (390333_._12_._peg_._1053 or 390333_._12_._peg_._1054 or 390333_._12_._peg_._1055 or 390333_._12_._peg_._1056) and (390333_._12_._peg_._1220 or 390333_._12_._peg_._1293) and (390333_._12_._peg_._1243 or 390333_._12_._peg_._1244) and (390333_._12_._peg_._1303 or 390333_._12_._peg_._1304) and (390333_._12_._peg_._1312 or 390333_._12_._peg_._1313) and (390333_._12_._peg_._1455 or 390333_._12_._peg_._1456) and (390333_._12_._peg_._1457 or 390333_._12_._peg_._1458 or 390333_._12_._peg_._1459 or 390333_._12_._peg_._1460) and (390333_._12_._peg_._1487 or 390333_._12_._peg_._1488) and (390333_._12_._peg_._1489 or 390333_._12_._peg_._1490) and (390333_._12_._peg_._1495 or 390333_._12_._peg_._1496 or 390333_._12_._peg_._1497 or 390333_._12_._peg_._1498) and (390333_._12_._peg_._184 or 390333_._12_._peg_._185) and (390333_._12_._peg_._2044 or 390333_._12_._peg_._2045 or 390333_._12_._peg_._2046 or 390333_._12_._peg_._2047 or 390333_._12_._peg_._2048) and (390333_._12_._peg_._625 or 390333_._12_._peg_._626 or 390333_._12_._peg_._627) and 390333_._12_._peg_._1236 and 390333_._12_._peg_._1302 and 390333_._12_._peg_._1494 and 390333_._12_._peg_._1500 and 390333_._12_._peg_._1688 and 390333_._12_._peg_._980

147. ATP:guanidinoethyyl-methyl-phosphate phosphotransferase (rxn03046_c), EC 2.7.3.7
   ATP + Guanidinoethyl methyl phosphate <-> ADP + H+ + N'-Phosphoguanidinoethyl methyl phosphate  (cytosol)
   Genes: 390333_._12_._peg_._266 or 390333_._12_._peg_._267

148. ATP:D-ribose-5-phosphate 1-phosphotransferase (rxn00771_c), EC 2.7.1.18
   ATP + H+ + ribose-5-phosphate <-> ADP + Ribose 1,5-bisphosphate  (cytosol)
   Genes: 390333_._12_._peg_._513 or 390333_._12_._peg_._514

149. isohexadecanoyl-phosphatidate cytidylyltransferase (rxn10225_c), EC 2.7.7.41
   CTP + 1,2-diisohexadecanoyl-sn-glycerol 3-phosphate <-> PPi + H+ + CDP-1,2-diisohexadecanoylglycerol  (cytosol)
   Genes: 390333_._12_._peg_._1113 or 390333_._12_._peg_._1114 or 390333_._12_._peg_._1115

150. rxn03463 (rxn03463_c), EC 2.4.99.8
   CMP-N-acetylneuraminate + GT1a <-> CMP + H+ + GQ1  (cytosol)
   Genes: 390333_._12_._peg_._2032

151. Lactose galactohydrolase (rxn00816_c), EC 3.2.1.108, 3.2.1.23
   H2O + LACT <-> D-Glucose + Galactose  (cytosol)
   Genes: (390333_._12_._peg_._2619 or 390333_._12_._peg_._2620 or 390333_._12_._peg_._2621 or 390333_._12_._peg_._2622) or (390333_._12_._peg_._2619 or 390333_._12_._peg_._2620 or 390333_._12_._peg_._2621 or 390333_._12_._peg_._2622)

152. D-glucose aldose-ketose-isomerase (rxn00223_c), EC 5.3.1.5
   D-Glucose <-> D-Fructose  (cytosol)
   Genes: 390333_._12_._peg_._504 or 390333_._12_._peg_._505

153. ATP:D-fructose 6-phosphotransferase (rxn00547_c), EC 2.7.1.1, 2.7.1.4
   ATP + D-Fructose <-> ADP + H+ + D-fructose-6-phosphate  (cytosol)
   Genes: 390333_._12_._peg_._2193

154. ITP:D-fructose-6-phosphate 1-phosphotransferase (rxn00557_c), EC 2.7.1.11
   ITP + D-fructose-6-phosphate <-> H+ + IDP + D-fructose-1,6-bisphosphate  (cytosol)
   Genes: 390333_._12_._peg_._1729 or 390333_._12_._peg_._1730 or 390333_._12_._peg_._1731

155. UTP:D-fructose-6-phosphate 1-phosphotransferase (rxn00556_c), EC 2.7.1.11
   UTP + D-fructose-6-phosphate <-> UDP + H+ + D-fructose-1,6-bisphosphate  (cytosol)
   Genes: 390333_._12_._peg_._1729 or 390333_._12_._peg_._1730 or 390333_._12_._peg_._1731

156. ADP:D-fructose-6-phosphate 1-phosphotransferase (rxn04043_c), EC 2.7.1.146
   ADP + D-fructose-6-phosphate <-> AMP + 2 H+ + D-fructose-1,6-bisphosphate  (cytosol)
   Genes: 390333_._12_._peg_._275

157. CTP:D-fructose-6-phosphate 1-phosphotransferase (rxn00554_c), EC 2.7.1.11
   CTP + D-fructose-6-phosphate <-> H+ + CDP + D-fructose-1,6-bisphosphate  (cytosol)
   Genes: 390333_._12_._peg_._1729 or 390333_._12_._peg_._1730 or 390333_._12_._peg_._1731

158. D-Mannitol-1-phosphate:NAD+ 5-oxidoreductase (rxn00546_c), EC 1.1.1.17
   NAD + D-mannitol-1-phosphate <-> NADH + H+ + D-fructose-6-phosphate  (cytosol)
   Genes: (390333_._12_._peg_._229 or 390333_._12_._peg_._230) or (390333_._12_._peg_._229 or 390333_._12_._peg_._230)

159. D-mannose-6-phosphate aldose-ketose-isomerase (rxn00559_c), EC 5.3.1.8
   D-mannose-6-phosphate <-> D-fructose-6-phosphate  (cytosol)
   Genes: 390333_._12_._peg_._2192

160. D-glucose-6-phosphate aldose-ketose-isomerase (rxn00558_c), EC 5.3.1.9
   D-glucose-6-phosphate <-> D-fructose-6-phosphate  (cytosol)
   Genes: 390333_._12_._peg_._504 or 390333_._12_._peg_._505

161. beta-D-fructose-2,6-bisphosphate 2-phosphohydrolase (rxn00550_c), EC 3.1.3.46
   H2O + D-Fructose 2,6-bisphosphate <-> Phosphate + 2 H+ + D-fructose-6-phosphate  (cytosol)
   Genes: 390333_._12_._peg_._1074 or 390333_._12_._peg_._1075

162. Gal-beta1->3GalNAc-beta1->4Gal-beta1->4Glc-beta1->1'Cer galactohydrolase (rxn03462_c), EC 3.2.1.23
   H2O + GA1 <-> Galactose + GA2  (cytosol)
   Genes: 390333_._12_._peg_._2619 or 390333_._12_._peg_._2620 or 390333_._12_._peg_._2621 or 390333_._12_._peg_._2622

163. ATP:nucleoside-phosphate phosphotransferase (rxn05814_c), EC 2.7.4.4
   ATP + Nucleoside phosphate <-> ADP + NDP  (cytosol)
   Genes: 390333_._12_._peg_._2041 or 390333_._12_._peg_._2042

164. L-Serine hydro-lyase (adding homocysteine) (rxn00953_c), EC 4.2.1.22
   L-Serine + Homocysteine <-> H2O + Cystathionine  (cytosol)
   Genes: (390333_._12_._peg_._2688 or 390333_._12_._peg_._2689) or (390333_._12_._peg_._2688 or 390333_._12_._peg_._2689)

165. CDP-diacylglycerol synthetase (n-C14:1) (rxn08308_c), EC 2.7.7.41
   CTP + 1,2-ditetradec-7-enoyl-sn-glycerol 3-phosphate <-> PPi + H+ + CDP-1,2-ditetradec-7-enoylglycerol  (cytosol)
   Genes: 390333_._12_._peg_._1113 or 390333_._12_._peg_._1114 or 390333_._12_._peg_._1115

166. O3-acetyl-L-serine:thiosulfate 2-amino-2-carboxyethyltransferase (reducing, L-cysteine-forming) (rxn05733_c), EC 2.5.1.47, 2.5.1.49
   H2S2O3 + O-Acetyl-L-serine + trdrd -> Acetate + H+ + Sulfite + L-Cysteine + trdox  (cytosol)
   Genes: 390333_._12_._peg_._2750

167. rxn03185 (rxn03185_c), EC 2.4.99.8
   CMP-N-acetylneuraminate + GD1a <-> CMP + H+ + GT1b  (cytosol)
   Genes: 390333_._12_._peg_._2032

168. rxn02687 (rxn02687_c), EC 1.1.1.379, 1.2.1.-
   NAD + (R)-Mandelate <-> NADH + H+ + Benzoylformate  (cytosol)
   Genes: 390333_._12_._peg_._1103 or 390333_._12_._peg_._1104

169. ATP:sedoheptulose 1-phosphotransferase (rxn02703_c), EC 2.7.1.3
   ATP + Volemulose <-> ADP + Sedoheptulose 1-phosphate  (cytosol)
   Genes: 390333_._12_._peg_._2248 or 390333_._12_._peg_._2249 or 390333_._12_._peg_._2250

170. reduced-riboflavin:NAD+ oxidoreductase (rxn08521_c), EC 1.5.1.30, 1.5.1.41
   NADH + 2 H+ + Riboflavin <-> NAD + Reduced riboflavin  (cytosol)
   Genes: 390333_._12_._peg_._1808

171. NAD kinase (dTTP) (rxn10060_c), EC 2.7.1.23
   NAD + TTP <-> NADP + H+ + dTDP  (cytosol)
   Genes: 390333_._12_._peg_._347 or 390333_._12_._peg_._348

172. methionyl aminopeptidase (rxn12638_c)
   H2O + gly-pro-L -> Glycine + L-Proline  (cytosol)
   Genes: (390333_._12_._peg_._313 or 390333_._12_._peg_._314) or 390333_._12_._peg_._1813

173. isotetradecanoyl-phosphatidate cytidylyltransferase (rxn10222_c), EC 2.7.7.41
   CTP + 1,2-diisotetradecanoyl-sn-glycerol 3-phosphate <-> PPi + H+ + CDP-1,2-diisotetradecanoylglycerol  (cytosol)
   Genes: 390333_._12_._peg_._1113 or 390333_._12_._peg_._1114 or 390333_._12_._peg_._1115

174. lactate oxidation (rxn08792_c), EC 1.1.2.3
   L-Lactate + Ubiquinone-8 -> Pyruvate + Ubiquinol-8  (cytosol)
   Genes: 390333_._12_._peg_._1789 or 390333_._12_._peg_._2506

175. Biuret amidohydrolase (rxn03848_c), EC 3.5.1.84
   H2O + H+ + Biuret <-> CO2 + NH3 + Urea  (cytosol)
   Genes: 390333_._12_._peg_._2674 or 390333_._12_._peg_._610

176. 14-methyl-trans-pentadec-2-enoyl-ACP:NAD+ oxidoreductase (A-specific) (rxn05450_c), EC 1.3.1.0
   NADH + H+ + 14-methyl-trans-pentadec-2-enoyl-ACP -> NAD + 14-methyl-pentadecanoyl-ACP  (cytosol)
   Genes: 390333_._12_._peg_._2355

177. Undecaprenyl-diphospho-N-acetylmuramoyl-(N-acetylglucosamine)- (rxn03406_c), EC 6.3.1.2
   ATP + NH3 + Undecaprenyl-diphospho-N-acetylmuramoyl-(N-acetylglucosamine)-L-alanyl-D-glutamyl-L-lysyl-D-alanyl-D-alanine -> ADP + Phosphate + H+ + Undecaprenyl-diphospho-N-acetylmuramoyl-(N-acetylglucosamine)-L-alanyl-D-glutaminyl-L-lysyl-D-alanyl-D-alanine  (cytosol)
   Genes: 390333_._12_._peg_._1642

178. 10-methyl-trans-undec-2-enoyl-ACP:NAD+ oxidoreductase (A-specific) (rxn05448_c), EC 1.3.1.0
   NADH + H+ + 10-methyl-trans-undec-2-enoyl-ACP -> NAD + 10-methyl-undecanoyl-ACP  (cytosol)
   Genes: 390333_._12_._peg_._2355

179. 10-methyl-undecanoyl-ACP:malonyl-[acyl-carrier-protein] C-acyltransferase (decarboxylating) (rxn05425_c), EC 2.3.1.0
   Malonyl-acyl-carrierprotein- + 10-methyl-undecanoyl-ACP -> CO2 + ACP + 12-methyl-3-oxo-tridecanoyl-ACP  (cytosol)
   Genes: (390333_._12_._peg_._2340 or 390333_._12_._peg_._2341 or 390333_._12_._peg_._2342) and 390333_._12_._peg_._2346

180. 6-methyl-trans-hept-2-enoyl-ACP:NAD+ oxidoreductase (A-specific) (rxn05446_c), EC 1.3.1.0
   NADH + H+ + 6-methyl-trans-hept-2-enoyl-ACP -> NAD + 6-methyl-heptanoyl-ACP  (cytosol)
   Genes: 390333_._12_._peg_._2355

181. 6-methyl-heptanoyl-ACP:malonyl-[acyl-carrier-protein] C-acyltransferase (decarboxylating) (rxn05417_c), EC 2.3.1.0
   Malonyl-acyl-carrierprotein- + 6-methyl-heptanoyl-ACP -> CO2 + ACP + 8-methyl-3-oxo-nonanoyl-ACP  (cytosol)
   Genes: (390333_._12_._peg_._2340 or 390333_._12_._peg_._2341 or 390333_._12_._peg_._2342) and 390333_._12_._peg_._2346

182. guanylate kinase (GMP:dATP) (rxn09562_c)
   H+ + dATP + GMP <-> GDP + dADP  (cytosol)
   Genes: 390333_._12_._peg_._2041 or 390333_._12_._peg_._2042

183. rxn03282 (rxn03282_c), EC 1.1.1.1
   NAD + 5beta-Cholestane-3alpha,7alpha,26-triol <-> NADH + H+ + 3alpha,7alpha-Dihydroxy-5beta-cholestan-26-al  (cytosol)
   Genes: 390333_._12_._peg_._1145 or 390333_._12_._peg_._2725 or 390333_._12_._peg_._2726 or 390333_._12_._peg_._2727

184. RNA transcription (rxn13784_c)
   -> RNA transcription  (cytosol)
   Genes: (390333_._12_._peg_._1025 or 390333_._12_._peg_._1026 or 390333_._12_._peg_._1027 or 390333_._12_._peg_._1028) and (390333_._12_._peg_._1122 or 390333_._12_._peg_._1123) and (390333_._12_._peg_._130 or 390333_._12_._peg_._131) and (390333_._12_._peg_._93 or 390333_._12_._peg_._94 or 390333_._12_._peg_._95) and (390333_._12_._peg_._96 or 390333_._12_._peg_._97) and 390333_._12_._peg_._1052 and 390333_._12_._peg_._1486 and 390333_._12_._peg_._1771 and 390333_._12_._peg_._1772

185. rxn11732 (rxn11732_c), EC 1.1.1.95
   NAD + 2-Hydroxyglutarate <-> NADH + 2-Oxoglutarate + H+  (cytosol)
   Genes: 390333_._12_._peg_._1606

186. (S)-alpha-hydroxyglutarate dehydrogenase (rxn10432_c), EC 1.1.1.399, 1.1.1.95
   NAD + (S)-2-Hydroxyglutarate <-> NADH + 2-Oxoglutarate + H+  (cytosol)
   Genes: 390333_._12_._peg_._1606

187. CDP-diacylglycerol synthetase (n-C12:0) (rxn08306_c), EC 2.7.7.41
   CTP + 1,2-didodecanoyl-sn-glycerol 3-phosphate <-> PPi + H+ + CDP-1,2-didodecanoylglycerol  (cytosol)
   Genes: 390333_._12_._peg_._1113 or 390333_._12_._peg_._1114 or 390333_._12_._peg_._1115

188. aminopeptidase (rxn12643_c), EC 3.4.13.18
   H2O + Ala-Leu -> L-Alanine + L-Leucine  (cytosol)
   Genes: (390333_._12_._peg_._313 or 390333_._12_._peg_._314) or 390333_._12_._peg_._1813

189. isotetradecanoyl-lipoteichoic acid synthesis (n=24), linked, unsubstituted (rxn10294_c), EC 2.7.8.12
   24 CDPglycerol + Diglucosyl-1,2 diisotetradecanoylglycerol <-> 24 CMP + 24 H+ + Isotetradecanoyllipoteichoic acid (n=24), linked, unsubstituted  (cytosol)
   Genes: 390333_._12_._peg_._160 or 390333_._12_._peg_._161

190. isotetradecanoyl-lipoteichoic acid synthesis (n=24), unlinked, D-alanine substituted (rxn10321_c)
   24 ATP + 24 D-Alanine + Isotetradecanoyllipoteichoic acid (n=24), linked, unsubstituted -> 24 PPi + 24 AMP + 48 H+ + Isotetradecanoyllipoteichoic acid (n=24), linked, D-alanine substituted  (cytosol)
   Genes: 390333_._12_._peg_._2444 or 390333_._12_._peg_._2445

191. isotetradecanoyl-lipoteichoic acid synthesis (n=24), linked, glucose substituted (rxn10303_c), EC 2.4.1.52
   24 UDP-glucose + Isotetradecanoyllipoteichoic acid (n=24), linked, unsubstituted <-> 24 UDP + Isotetradecanoyllipoteichoic acid (n=24), linked, glucose substituted  (cytosol)
   Genes: 390333_._12_._peg_._167 or 390333_._12_._peg_._168

192. Secondary_alcohol:NAD+ oxidoreductase (rxn05872_c), EC 1.1.1.1
   NAD + Secondary alcohol <-> NADH + H+ + Ketone  (cytosol)
   Genes: 390333_._12_._peg_._1145 or 390333_._12_._peg_._2725 or 390333_._12_._peg_._2726 or 390333_._12_._peg_._2727

193. Protein biosynthesis (rxn13782_c)
   -> Protein biosynthesis  (cytosol)
   Genes: (390333_._12_._peg_._1020 or 390333_._12_._peg_._1021 or 390333_._12_._peg_._1022) and (390333_._12_._peg_._1179 or 390333_._12_._peg_._1180 or 390333_._12_._peg_._1181 or 390333_._12_._peg_._1182) and (390333_._12_._peg_._1195 or 390333_._12_._peg_._1655) and (390333_._12_._peg_._1199 or 390333_._12_._peg_._1200) and (390333_._12_._peg_._1562 or 390333_._12_._peg_._2629 or 390333_._12_._peg_._2747 or 390333_._12_._peg_._2748) and (390333_._12_._peg_._1662 or 390333_._12_._peg_._1663) and (390333_._12_._peg_._1869 or 390333_._12_._peg_._1870 or 390333_._12_._peg_._1871) and (390333_._12_._peg_._194 or 390333_._12_._peg_._195) and (390333_._12_._peg_._2584 or 390333_._12_._peg_._2585 or 390333_._12_._peg_._2586) and (390333_._12_._peg_._2587 or 390333_._12_._peg_._2588) and (390333_._12_._peg_._2594 or 390333_._12_._peg_._2595) and (390333_._12_._peg_._33 or 390333_._12_._peg_._34) and (390333_._12_._peg_._553 or 390333_._12_._peg_._554) and (390333_._12_._peg_._76 or 390333_._12_._peg_._77) and 390333_._12_._peg_._1010 and 390333_._12_._peg_._1019 and 390333_._12_._peg_._102 and 390333_._12_._peg_._103 and 390333_._12_._peg_._105 and 390333_._12_._peg_._106 and 390333_._12_._peg_._1065 and 390333_._12_._peg_._107 and 390333_._12_._peg_._1073 and 390333_._12_._peg_._108 and 390333_._12_._peg_._109 and 390333_._12_._peg_._110 and 390333_._12_._peg_._1108 and 390333_._12_._peg_._111 and 390333_._12_._peg_._112 and 390333_._12_._peg_._113 and 390333_._12_._peg_._114 and 390333_._12_._peg_._115 and 390333_._12_._peg_._116 and 390333_._12_._peg_._117 and 390333_._12_._peg_._1172 and 390333_._12_._peg_._118 and 390333_._12_._peg_._119 and 390333_._12_._peg_._120 and 390333_._12_._peg_._1209 and 390333_._12_._peg_._121 and 390333_._12_._peg_._122 and 390333_._12_._peg_._123 and 390333_._12_._peg_._124 and 390333_._12_._peg_._128 and 390333_._12_._peg_._129 and 390333_._12_._peg_._132 and 390333_._12_._peg_._139 and 390333_._12_._peg_._140 and 390333_._12_._peg_._1499 and 390333_._12_._peg_._1501 and 390333_._12_._peg_._1506 and 390333_._12_._peg_._1664 and 390333_._12_._peg_._1681 and 390333_._12_._peg_._1682 and 390333_._12_._peg_._1687 and 390333_._12_._peg_._1814 and 390333_._12_._peg_._1815 and 390333_._12_._peg_._192 and 390333_._12_._peg_._193 and 390333_._12_._peg_._1949 and 390333_._12_._peg_._1973 and 390333_._12_._peg_._2049 and 390333_._12_._peg_._2418 and 390333_._12_._peg_._2562 and 390333_._12_._peg_._26 and 390333_._12_._peg_._52 and 390333_._12_._peg_._543 and 390333_._12_._peg_._589 and 390333_._12_._peg_._628 and 390333_._12_._peg_._629 and 390333_._12_._peg_._66

194. CDP-diacylglycerol synthetase (n-C16:1) (rxn08310_c), EC 2.7.7.41
   CTP + 1,2-dihexadec-9-enoyl-sn-glycerol 3-phosphate <-> PPi + H+ + CDP-1,2-dihexadec-9-enoylglycerol  (cytosol)
   Genes: 390333_._12_._peg_._1113 or 390333_._12_._peg_._1114 or 390333_._12_._peg_._1115

195. anteisopentadecanoyl-phosphatidate cytidylyltransferase (rxn10224_c), EC 2.7.7.41
   CTP + 1,2-dianteisopentadecanoyl-sn-glycerol 3-phosphate <-> PPi + H+ + CDP-1,2-dianteisopentadecanoylglycerol  (cytosol)
   Genes: 390333_._12_._peg_._1113 or 390333_._12_._peg_._1114 or 390333_._12_._peg_._1115

196. UDPglucosamine 4-epimerase (rxn02737_c), EC 5.1.3.16
   UDP-glucosamine <-> UDP-galactosamine  (cytosol)
   Genes: 390333_._12_._peg_._2292

197. Arbutin 6-phosphate glucohydrolase (rxn08025_c), EC 3.2.1.86
   H2O + Arbutin-6P <-> D-glucose-6-phosphate + Quinol  (cytosol)
   Genes: 390333_._12_._peg_._1029 or 390333_._12_._peg_._1376

198. 6-phospho-beta-glucosidase (rxn09992_c)
   H2O + Salicin-6P -> D-glucose-6-phosphate + Saligenin  (cytosol)
   Genes: 390333_._12_._peg_._1029 or 390333_._12_._peg_._1376

199. ATP:erythritol 4-phosphotransferase (rxn01754_c), EC 2.7.1.27
   ATP + Phycite <-> ADP + D-Erythritol 4-phosphate  (cytosol)
   Genes: 390333_._12_._peg_._904 or 390333_._12_._peg_._905 or 390333_._12_._peg_._906

200. 3-Oxooctodecanoyl-ACP:malonyl-[acyl-carrier-protein] C-acyltransferase (decarboxylating) (rxn05460_c), EC 2.3.1.0
   hexadecanoyl-acp + Malonyl-acyl-carrierprotein- -> CO2 + ACP + 3-Oxooctodecanoyl-ACP  (cytosol)
   Genes: (390333_._12_._peg_._2340 or 390333_._12_._peg_._2341 or 390333_._12_._peg_._2342) and 390333_._12_._peg_._2346

201. rxn04132 (rxn04132_c)
   H2O + 5-Hydroxyisourate -> CO2 + H+ + (R)-Allantoin  (cytosol)

202. anteisopentadecanoyl-lipoteichoic acid synthesis (n=24), linked, unsubstituted (rxn10296_c), EC 2.7.8.12
   24 CDPglycerol + Diglucosyl-1,2 dianteisopentadecanoylglycerol <-> 24 CMP + 24 H+ + Anteisopentadecanoyllipoteichoic acid (n=24), linked, unsubstituted  (cytosol)
   Genes: 390333_._12_._peg_._160 or 390333_._12_._peg_._161

203. anteisopentadecanoyl-lipoteichoic acid synthesis (n=24), linked, glucose substituted (rxn10305_c), EC 2.4.1.52
   24 UDP-glucose + Anteisopentadecanoyllipoteichoic acid (n=24), linked, unsubstituted <-> 24 UDP + Anteisopentadecanoyllipoteichoic acid (n=24), linked, glucose substituted  (cytosol)
   Genes: 390333_._12_._peg_._167 or 390333_._12_._peg_._168

204. anteisopentadecanoyl-lipoteichoic acid synthesis (n=24), unlinked, D-alanine substituted (rxn10323_c)
   24 ATP + 24 D-Alanine + Anteisopentadecanoyllipoteichoic acid (n=24), linked, unsubstituted -> 24 PPi + 24 AMP + 47 H+ + Anteisopentadecanoyllipoteichoic acid (n=24), linked, D-alanine substituted  (cytosol)
   Genes: 390333_._12_._peg_._2444 or 390333_._12_._peg_._2445

205. ATP:protein-L-histidine N(pi)-phosphotransferase (rxn06197_c), EC 2.7.13.1
   ATP + Protein histidine <-> ADP + H+ + Protein N-pros-phosphohistidine  (cytosol)
   Genes: 390333_._12_._peg_._492

206. L-Serine hydro-lyase (adding homocysteine) (rxn03380_c), EC 4.2.1.22
   L-Serine + Selenohomocysteine <-> H2O + Selenocystathionine  (cytosol)
   Genes: 390333_._12_._peg_._2688 or 390333_._12_._peg_._2689

207. CDP-diacylglycerol synthetase (n-C18:1) (rxn08312_c), EC 2.7.7.41
   CTP + 1,2-dioctadec-11-enoyl-sn-glycerol 3-phosphate <-> PPi + H+ + CDP-1,2-dioctadec-11-enoylglycerol  (cytosol)
   Genes: 390333_._12_._peg_._1113 or 390333_._12_._peg_._1114 or 390333_._12_._peg_._1115

208. rxn06750 (rxn06750_c), EC 2.4.99.8
   CMP-N-acetylneuraminate + GM2 <-> CMP + H+ + GD2  (cytosol)
   Genes: 390333_._12_._peg_._2032

209. CDP-diacylglycerol synthetase (n-C16:0) (rxn08309_c), EC 2.7.7.41
   CTP + 1,2-dihexadecanoyl-sn-glycerol 3-phosphate <-> PPi + H+ + CDP-1,2-dihexadecanoylglycerol  (cytosol)
   Genes: 390333_._12_._peg_._1113 or 390333_._12_._peg_._1114 or 390333_._12_._peg_._1115

210. 4-methyl-trans-pent-2-enoyl-ACP:NAD+ oxidoreductase (A-specific) (rxn05445_c), EC 1.3.1.0
   NADH + H+ + 4-methyl-trans-pent-2-enoyl-ACP -> NAD + 4-methyl-pentanoyl-ACP  (cytosol)
   Genes: 390333_._12_._peg_._2355

211. 4-methyl-pentanoyl-ACP:malonyl-[acyl-carrier-protein] C-acyltransferase (decarboxylating) (rxn05413_c), EC 2.3.1.0
   Malonyl-acyl-carrierprotein- + 4-methyl-pentanoyl-ACP -> CO2 + ACP + 6-methyl-3-oxo-heptanoyl-ACP  (cytosol)
   Genes: (390333_._12_._peg_._2340 or 390333_._12_._peg_._2341 or 390333_._12_._peg_._2342) and 390333_._12_._peg_._2346

212. 12-methyl-trans-tridec-2-enoyl-ACP:NAD+ oxidoreductase (A-specific) (rxn05449_c), EC 1.3.1.0
   NADH + H+ + 12-methyl-trans-tridec-2-enoyl-ACP -> NAD + 12-methyl-tridecanoyl-ACP  (cytosol)
   Genes: 390333_._12_._peg_._2355

213. 12-methyl-tridecanoyl-ACP:malonyl-[acyl-carrier-protein] C-acyltransferase (decarboxylating) (rxn05429_c), EC 2.3.1.0
   Malonyl-acyl-carrierprotein- + 12-methyl-tridecanoyl-ACP -> CO2 + ACP + 14-methyl-3-oxo-pentadecanoyl-ACP  (cytosol)
   Genes: (390333_._12_._peg_._2340 or 390333_._12_._peg_._2341 or 390333_._12_._peg_._2342) and 390333_._12_._peg_._2346

214. [Protein]-L-serine epimerase (rxn06870_c), EC 5.1.1.16
   Protein serine <-> [Protein]-D-serine  (cytosol)
   Genes: 390333_._12_._peg_._245

215. ADP:D-ribose-5-phosphate adenylyltransferase (rxn00773_c), EC 2.7.7.35
   ADP + ribose-5-phosphate <-> Phosphate + ADPribose  (cytosol)
   Genes: 390333_._12_._peg_._2551

216. isopentadecanoyl-lipoteichoic acid synthesis (n=24), linked, unsubstituted (rxn10295_c), EC 2.7.8.12
   24 CDPglycerol + Diglucosyl-1,2 diisopentadecanoylglycerol <-> 24 CMP + 24 H+ + Isopentadecanoyllipoteichoic acid (n=24), linked, unsubstituted  (cytosol)
   Genes: 390333_._12_._peg_._160 or 390333_._12_._peg_._161

217. isopentadecanoyl-lipoteichoic acid synthesis (n=24), linked, glucose substituted (rxn10304_c), EC 2.4.1.52
   24 UDP-glucose + Isopentadecanoyllipoteichoic acid (n=24), linked, unsubstituted <-> 24 UDP + Isopentadecanoyllipoteichoic acid (n=24), linked, glucose substituted  (cytosol)
   Genes: 390333_._12_._peg_._167 or 390333_._12_._peg_._168

218. isopentadecanoyl-lipoteichoic acid synthesis (n=24), unlinked, D-alanine substituted (rxn10322_c)
   24 ATP + 24 D-Alanine + Isopentadecanoyllipoteichoic acid (n=24), linked, unsubstituted -> 24 PPi + 24 AMP + 48 H+ + Isopentadecanoyllipoteichoic acid (n=24), linked, D-alanine substituted  (cytosol)
   Genes: 390333_._12_._peg_._2444 or 390333_._12_._peg_._2445

219. CMP-N-acetylneuraminate:alpha-N-acetylneuraminyl-2,3-beta-D-galactoside alpha-2,8-N-acetylneuraminyltransferase (rxn06728_c), EC 2.4.99.8
   CMP-N-acetylneuraminate + alpha-N-Acetylneuraminyl-2,3-beta-D-galactosyl-R <-> CMP + H+ + alpha-N-Acetylneuraminyl-2,8-alpha-N-acetylneuraminyl-2,3-beta-D- galactosyl-R  (cytosol)
   Genes: 390333_._12_._peg_._2032

220. S-Methyl-3-phospho-1-thio-D-glycerate phosphohydrolase (rxn03002_c), EC 3.1.3.14
   H2O + S-Methyl-3-phospho-1-thio-D-glycerate <-> Phosphate + H+ + S-Methyl-1-thio-D-glycerate  (cytosol)
   Genes: 390333_._12_._peg_._2277

221. Lysolecithin 2,3-acylmutase (rxn02391_c), EC 5.4.1.1
   3-Lysolecithin <-> 2-Lysolecithin  (cytosol)
   Genes: 390333_._12_._peg_._449 or 390333_._12_._peg_._450

222. isopentadecanoyl-phosphatidate cytidylyltransferase (rxn10223_c), EC 2.7.7.41
   CTP + 1,2-diisopentadecanoyl-sn-glycerol 3-phosphate <-> PPi + H+ + CDP-1,2-diisopentadecanoylglycerol  (cytosol)
   Genes: 390333_._12_._peg_._1113 or 390333_._12_._peg_._1114 or 390333_._12_._peg_._1115

223. Dihydrolipoamide:NAD+ oxidoreductase (rxn01241_c), EC 1.8.1.4
   NAD + Dihydrolipoamide <-> NADH + H+ + Lipoamide  (cytosol)
   Genes: 390333_._12_._peg_._605 or 390333_._12_._peg_._606

224. 6-phospho-beta-D-glucosyl-(1->4)-D-glucose 6-phosphoglucohydrolase (rxn00608_c), EC 3.2.1.86
   H2O + cellobiose 6-phoshate -> D-Glucose + D-glucose-6-phosphate  (cytosol)
   Genes: (390333_._12_._peg_._1029 or 390333_._12_._peg_._1376) or (390333_._12_._peg_._1029 or 390333_._12_._peg_._1376)

225. 8-methyl-trans-non-2-enoyl-ACP:NAD+ oxidoreductase (A-specific) (rxn05447_c), EC 1.3.1.0
   NADH + H+ + 8-methyl-trans-non-2-enoyl-ACP -> NAD + 8-methyl-nonanoyl-ACP  (cytosol)
   Genes: 390333_._12_._peg_._2355

226. 8-methyl-nonanoyl-ACP:malonyl-[acyl-carrier-protein] C-acyltransferase (decarboxylating) (rxn05421_c), EC 2.3.1.0
   Malonyl-acyl-carrierprotein- + 8-methyl-nonanoyl-ACP -> CO2 + ACP + 10-methyl-3-oxo-undecanoyl-ACP  (cytosol)
   Genes: (390333_._12_._peg_._2340 or 390333_._12_._peg_._2341 or 390333_._12_._peg_._2342) and 390333_._12_._peg_._2346

227. myristoyl-lipoteichoic acid synthesis (n=24), linked, unsubstituted (rxn10290_c), EC 2.7.8.12
   24 CDPglycerol + Diglucosyl-1,2 dimyristoylglycerol <-> 24 CMP + 24 H+ + Myristoyllipoteichoic acid (n=24), linked, unsubstituted  (cytosol)
   Genes: 390333_._12_._peg_._160 or 390333_._12_._peg_._161

228. myristoyl-lipoteichoic acid synthesis (n=24), unlinked, D-alanine substituted (rxn10317_c)
   24 ATP + 24 D-Alanine + Myristoyllipoteichoic acid (n=24), linked, unsubstituted -> 24 PPi + 24 AMP + 50 H+ + Myristoyllipoteichoic acid (n=24), linked, D-alanine substituted  (cytosol)
   Genes: 390333_._12_._peg_._2444 or 390333_._12_._peg_._2445

229. myristoyl-lipoteichoic acid synthesis (n=24), linked, glucose substituted (rxn10299_c), EC 2.4.1.52
   24 UDP-glucose + Myristoyllipoteichoic acid (n=24), linked, unsubstituted <-> 24 UDP + Myristoyllipoteichoic acid (n=24), linked, glucose substituted  (cytosol)
   Genes: 390333_._12_._peg_._167 or 390333_._12_._peg_._168

230. Undecaprenyl-diphospho-N-acetylmuramoyl-(N-acetylglucosamine)- (rxn03409_c), EC 6.3.1.2
   ATP + NH3 + Undecaprenyl-diphospho-N-acetylmuramoyl--N-acetylglucosamine-L-ala-D-glu-meso-2-6-diaminopimeloyl-D-ala-D-ala -> ADP + Phosphate + H+ + Undecaprenyl-diphospho-N-acetylmuramoyl-(N-acetylglucosamine)-L-alanyl-D-glutaminyl-meso-2,6-diaminopimeloyl-D-alanyl-D-alanine  (cytosol)
   Genes: 390333_._12_._peg_._1642

231. CDP-glycerol:poly(glycerophosphate) glycerophosphotransferase (rxn10192_c), EC 2.7.8.12
   45 CDPglycerol + N-Acetyl-beta-D-mannosaminyl-1,4-N-acetyl-D- glucosaminyldiphosphoundecaprenol <-> 45 CMP + 45 H+ + Prenol-45n teichoic acid  (cytosol)
   Genes: (390333_._12_._peg_._160 or 390333_._12_._peg_._161) and (390333_._12_._peg_._160 or 390333_._12_._peg_._161)

232. Poly(glycerol-phosphate) alpha-glucosyltransferase (rxn10193_c), EC 2.4.1.52
   45 UDP-glucose + Prenol-45n teichoic acid <-> 45 UDP + Prenol-45n teichoic acid-glucose substituted  (cytosol)
   Genes: 390333_._12_._peg_._167 or 390333_._12_._peg_._168

233. D-alanine-poly(phosphoribitol) ligase (rxn10191_c), EC 6.1.1.13
   45 ATP + 45 D-Alanine + Prenol-45n teichoic acid -> 45 PPi + 45 AMP + 90 H+ + Prenol-45n teichoic acid-alanine substituted  (cytosol)
   Genes: (390333_._12_._peg_._2444 or 390333_._12_._peg_._2445) and 390333_._12_._peg_._2447 and 390333_._12_._peg_._2448

234. adenylate kinase (Inorganic triphosphate) (rxn10052_c)
   AMP + Triphosphate <-> ADP + PPi  (cytosol)
   Genes: 390333_._12_._peg_._126

235. rxn04133 (rxn04133_c)
   H2O + 5-Hydroxyisourate -> CO2 + H+ + Allantoin  (cytosol)

236. palmitoyl-lipoteichoic acid synthesis (n=24), linked, unsubstituted (rxn10289_c), EC 2.7.8.12
   24 CDPglycerol + Diglucosyl-1,2 dipalmitoylglycerol <-> 24 CMP + 24 H+ + Palmitoyllipoteichoic acid (n=24), linked, unsubstituted  (cytosol)
   Genes: 390333_._12_._peg_._160 or 390333_._12_._peg_._161

237. palmitoyl-lipoteichoic acid synthesis (n=24), linked, glucose substituted (rxn10298_c), EC 2.4.1.52
   24 UDP-glucose + Palmitoyllipoteichoic acid (n=24), linked, unsubstituted <-> 24 UDP + Palmitoyllipoteichoic acid (n=24), linked, glucose substituted  (cytosol)
   Genes: 390333_._12_._peg_._167 or 390333_._12_._peg_._168

238. palmitoyl-lipoteichoic acid synthesis (n=24), unlinked, D-alanine substituted (rxn10316_c)
   24 ATP + 24 D-Alanine + Palmitoyllipoteichoic acid (n=24), linked, unsubstituted -> 24 PPi + 24 AMP + 48 H+ + Palmitoyllipoteichoic acid (n=24), linked, D-alanine substituted  (cytosol)
   Genes: 390333_._12_._peg_._2444 or 390333_._12_._peg_._2445

239. hydrogen peroxide reductase (thioredoxin) (rxn09296_c), EC 1.11.1.-
   H2O2 + trdrd -> 2 H2O + trdox  (cytosol)
   Genes: Thioredoxin

240. trans-Octodec-2-enoyl-ACP:NAD+ oxidoreductase (A-specific) (rxn05464_c), EC 1.3.1.0
   NADH + H+ + trans-Octodec-2-enoyl-ACP -> NAD + Octodecanoyl-ACP  (cytosol)
   Genes: 390333_._12_._peg_._2355

241. rxn06759 (rxn06759_c), EC 2.4.99.8
   CMP-N-acetylneuraminate + GM1 <-> CMP + H+ + GD1b  (cytosol)
   Genes: 390333_._12_._peg_._2032

242. CDP-diacylglycerol synthetase (n-C14:0) (rxn08307_c), EC 2.7.7.41
   CTP + 1,2-ditetradecanoyl-sn-glycerol 3-phosphate <-> PPi + H+ + CDP-1,2-ditetradecanoylglycerol  (cytosol)
   Genes: 390333_._12_._peg_._1113 or 390333_._12_._peg_._1114 or 390333_._12_._peg_._1115

243. 2-dehydropantoate formaldehyde-lyase (3-methyl-2-oxobutanoate-forming) (rxn00905_c), EC 2.1.2.11, 4.1.2.12
   2-Dehydropantoate <-> Formaldehyde + 3-Methyl-2-oxobutanoate  (cytosol)
   Genes: 390333_._12_._peg_._1820

244. formaldehyde:NAD+ oxidoreductase (mycothiol-formylating) (rxn03618_c), EC 1.2.1.-, 1.2.1.66
   NAD + Formaldehyde + Mycothiol <-> NADH + H+ + S-Formylmycothiol  (cytosol)
   Genes: 390333_._12_._peg_._1103 or 390333_._12_._peg_._1104

245. Lysophospholipase L2 (2-acylglycerophosphoethanolamine, n-C18:0) (rxn08843_c), EC 3.1.1.5
   H+ + Glycerophosphoethanolamine + ocdca -> H2O + 2-Acyl-sn-glycero-3-phosphoethanolamine (n-C18:0)  (cytosol)

246. Phospholipase A1 (phosphatidylethanolamine, n-C18:0) (periplasm) (rxn09135_c), EC 3.1.1.32
   H+ + ocdca + 2-Acyl-sn-glycero-3-phosphoethanolamine (n-C18:0) -> H2O + phosphatidylethanolamine dioctadecanoyl  (cytosol)

247. 2-octaprenylphenol hydroxylase (rxn12225_c)
   O2 + 2 2-Octaprenylphenol -> 2 2-Octaprenyl-6-hydroxyphenol  (cytosol)

248. TECA4S (rxn10197_c)
   H2O + 30 UDP-glucose + 30 UDP-N-acetyl-D-galactosamine -> 30 UDP + 30 H+ + 30 UMP + tcam  (cytosol)

249. Lysophospholipase L1 (2-acylglycerophosphoglycerol, n-C18:0) (periplasm) (rxn08815_c), EC 3.1.1.5
   H+ + ocdca + Glycerophosphoglycerol -> H2O + 1-Acyl-sn-glycero-3-phosphoglycerol octadecanoyl  (cytosol)

250. Phospholipase A2 (phosphatidylglycerol, n-C18:0) (periplasm) (rxn09163_c), EC 3.1.1.4
   H+ + ocdca + 1-Acyl-sn-glycero-3-phosphoglycerol octadecanoyl -> H2O + Phosphatidylglycerol dioctadecanoyl  (cytosol)

251. stearoyl-cardiolipin synthase (rxn10336_c)
   2 Phosphatidylglycerol dioctadecanoyl -> Glycerol + Stearoylcardiolipin (B. subtilis)  (cytosol)

252. 2-octaprenyl-6-methoxyphenol hydroxylase (rxn12224_c)
   O2 + 2-Octaprenyl-6-methoxyphenol -> H2O + 2-Octaprenyl-6-methoxy-1,4-benzoquinone  (cytosol)

253. trans-hexaprenyltranstransferase (rxn03891_c), EC 2.5.1.-, 2.5.1.30
   Isopentenyldiphosphate + all-trans-Hexaprenyl diphosphate -> PPi + H+ + all-trans-Heptaprenyl diphosphate  (cytosol)

254. rxn12008 (rxn12008_c), EC 2.5.1.-
   Isopentenyldiphosphate + all-trans-Heptaprenyl diphosphate -> PPi + H+ + Farnesylfarnesylgeraniol  (cytosol)

255. biotin-carboxyl-carrier-protein:carbon-dioxide ligase (ADP-forming) (rxn06672_c), EC 6.3.4.14
   ATP + H2CO3 + Holo-[carboxylase] <-> ADP + Phosphate + H+ + Carboxybiotin-carboxyl-carrier protein  (cytosol)
   Genes: (390333_._12_._peg_._2350 or 390333_._12_._peg_._2351) and 390333_._12_._peg_._2347

256. Acetyl-CoA:carbon-dioxide ligase (ADP-forming) (rxn06673_c), EC 6.4.1.2
   Acetyl-CoA + Carboxybiotin-carboxyl-carrier protein -> Malonyl-CoA + Holo-[carboxylase]  (cytosol)
   Genes: (390333_._12_._peg_._2353 or 390333_._12_._peg_._2354) and 390333_._12_._peg_._2352

257. S-Adenosyl-L-methionine:[myelin-basic-protein]-arginine Nw-methyltransferase (rxn06771_c), EC 2.1.1.126
   S-Adenosyl-L-methionine + [Myelin basic protein]-arginine <-> S-Adenosyl-homocysteine + H+ + [Myelin basic protein]-N(omega)-methylarginine  (cytosol)
   Genes: 390333_._12_._peg_._1946

258. S-adenosylmethione:2-demthylmenaquinone methyltransferase (menaquinone 7) (rxn13661_c)
   S-Adenosyl-homocysteine + H+ + Menaquinone 7 -> S-Adenosyl-L-methionine + 2dmmq7  (cytosol)

259. S-adenosylmethione:2-demethylmenaquinone methyltransferase (rxn10094_c)
   S-Adenosyl-L-methionine + 2-Demethylmenaquinone 8 -> S-Adenosyl-homocysteine + H+ + Menaquinone 8  (cytosol)

260. L-Lactate dehydrogenase (menaquinone) (rxn08793_c), EC 1.1.2.3
   L-Lactate + Menaquinone 8 -> Pyruvate + Menaquinol 8  (cytosol)
   Genes: 390333_._12_._peg_._1789 or 390333_._12_._peg_._2506

261. 1,4-dihydroxy-2-naphthoate octaprenyltransferase (rxn05267_c)
   NADH + CO2 + PPi + H+ + 2dmmq7 -> NAD + 1-4-Dihydroxy-2-naphthoate + all-trans-Heptaprenyl diphosphate  (cytosol)